ModelinRefCondition_phpyr_c (bgoli/cbmpy-dev): genome-scale metabolic model of an organism or community that the file does not name
File ModelinRefCondition_phpyr_c.xml in the GitHub repository bgoli/cbmpy-dev.
Model "FAMESynFBAModel_5a03c09ddb57799ed03435916b9114e0" (cbmpy_fbc_model) generated with CBMPy (0.7.3.346) on Sat, 15 Oct 2016 23:05:22.

The model has 905 reactions, 817 metabolites and 0 genes. Metabolites by compartment: cytosol 696, periplasm 59, extracellular space 52, thylakoid lumen 10.
The model file names no subsystems; reactions are grouped by the subsystem or pathway that their identifiers have in BiGG, VMH, KEGG or MetaCyc, so a group may be only a fragment of its pathway.

Subsystems (reactions, genes):
- Cell Envelope Biosynthesis: 70, 0
- Cofactor and Prosthetic Group Biosynthesis: 67, 0
- Exchange and demand reactions: 61, 0
- Reactions with no subsystem: 47, 0
- Transport, Outer Membrane Porin: 44, 0
- Nucleotide Salvage Pathway: 40, 0
- Transport: 35, 0
- Arginine and proline metabolism: 34, 0
- Fatty acid biosynthesis: 30, 0
- Glycerophospholipid metabolism: 24, 0
- Transport, Inner Membrane: 23, 0
- Galactolipids metabolism: 23, 0
- Glycolysis / Gluconeogenesis: 22, 0
- Alternate Carbon Metabolism: 19, 0
- Tyrosine, Tryptophan, and Phenylalanine Metabolism: 19, 0
- tRNA charging: 19, 0
- Porphyrin and chlorophyll metabolism: 19, 0
- Purine and Pyrimidine Biosynthesis: 17, 0
- Oxidative Phosphorylation: 16, 0
- Valine, leucine, and isoleucine metabolism: 14, 0
- Carotenoid biosynthesis: 13, 0
- Pentose phosphate pathway: 12, 0
- Folate Metabolism: 12, 0
- Photosynthesis: 11, 0
- Inorganic Ion Transport and Metabolism: 11, 0
- Sulfolipid Biosynthesis: 10, 0
- Histidine metabolism: 10, 0
- Threonine and Lysine Metabolism: 10, 0
- Citric Acid Cycle: 7, 0
- Ubiquinone and other pterpenoids biosynthesis: 7, 0
- Alanine and Aspartate Metabolism: 6, 0
- Cysteine Metabolism: 6, 0
- Glutamate metabolism: 6, 0
- Lipopolysaccharide Biosynthesis / Recycling: 5, 0
- Pyruvate metabolism: 5, 0
- Glyoxylate and dicarboxylate metabolism: 5, 0
- Nitrogen metabolism: 5, 0
- Methionine Metabolism: 5, 0
- Vitamins and Cofactor Biosynthesis: 4, 0
- Riboflavin metabolism: 3, 0
- Starch and sucrose metabolism: 3, 0
- Fructose and mannose metabolism: 3, 0
- Terpenoid backbone biosynthesis: 3, 0
- Methylglyoxal Metabolism: 3, 0
- Anaplerotic Reactions: 3, 0
- Membrane Lipid Metabolism: 3, 0
- Peptidoglycan biosynthesis: 2, 0
- Vitamin B6 metabolism: 2, 0
- Butanoate metabolism: 2, 0
- Glyoxylate Metabolism: 2, 0
- Cofactor biosynthesis: Vitamin B12: 2, 0
- Heme Degradation: 2, 0
- PHB byosynthesis: 2, 0
- Nucleotides: 2, 0
- cyanophycin metabolism: 2, 0
- Central Metabolism: 2, 0
- Steroid biosynthesis: 2, 0
- Purine metabolism: 2, 0
- NAD Metabolism: 2, 0
- Pyrimidine metabolism: 2, 0
- Gluconeogenesis: 2, 0
- Glycine, serine, alanine, and threonine metabolism: 2, 0
- Polyprenyl Metabolism: 2, 0
- Glycogen and sucrose metabolism: 2, 0
- Tyrosine metabolism: 2, 0
- Folate biosynthesis: 2, 0
- Galactose metabolism: 2, 0
- Glutathione metabolism: 2, 0
- Glycine and Serine Metabolism: 2, 0
- Purine synthesis: 2, 0
- Transport: Thylakoid Membrane: 2, 0
- Nucleotide Metabolism: 1, 0
- Tetrahydrobiopterin: 1, 0
- ROS Detoxification: 1, 0
- Respiration: 1, 0
- Carbon fixation: 1, 0
- TCA cycle: 1, 0
- Amino Acid Metabolism: 1, 0
- Sulfur Cysteine and methionine metabolism: 1, 0
- Sterol Metabolism: 1, 0
- beta-Alanine metabolism: 1, 0
- Pyridoxine Metabolism: 1, 0
- Hydrogen production: 1, 0
- Phenylalanine metabolism: 1, 0
- Transport, Outer Membrane: 1, 0
- Cholesterol metabolism: 1, 0
- Thiamin Biosynthesis: 1, 0
- Thiamine metabolism: 1, 0
- CoA Biosynthesis: 1, 0
- Transport, extracellular: 1, 0
- Urea cycle/amino group metabolism: 1, 0
- Calvin cycle/Pentose phosphate pathway: 1, 0
- Biomass and maintenance functions: 1, 0
- IMP Biosynthesis: 1, 0
- Transport, ABC system: 1, 0
- Vitamin B12 metabolism: 1, 0
- COA SYNTHESIS: 1, 0
- Tryptophan metabolism: 1, 0
- Peptidoglycan Metabolism: 1, 0
- Cofactor and Prosthetic Group Biosynthesis, Porphyrin and Chlorophyll Metabolism: 1, 0
- Heme synthesis: 1, 0
- Inositol phosphate metabolism: 1, 0
- Terpenoid Biosynthesis: 1, 0
- Phenylalanine, tyrosine and tryptophan biosynthesis: 1, 0
- Glycerolipid metabolism: 1, 0
- Phylloquinone biosynthesis: 1, 0
- Glycine, serine and threonine metabolism: 1, 0
- Methionine and cysteine metabolism: 1, 0
- UREA CYCLE: 1, 0
- Photorespiration/Glyoxylate Degredation: 1, 0
- Aminosugar metabolism: 1, 0
- Carbohydrate Metabolism: 1, 0

Biomass reaction BiomassLipid: 0.13211 Digalactosyl-diacylglycerol(n-C16) + 0.009757 Digalactosyl-diacylglycerol(n-C16_1) + 0.00226 Digalactosyl-diacylglycerol(n-C18_0) + 0.002953 Digalactosyl-diacylglycerol(n-C18_1) + 0.002953 Digalactosyl-diacylglycerol(n-C18_1) + 0.033727 Digalactosyl-diacylglycerol(n-C18_2) + 0.073361 Digalactosyl-diacylglycerol(n-C18_3) + 0.000963 Digalactosyl-diacylglycerol(n-C18_3) + 0.00398 Digalactosyl-diacylglycerol(n-C18_4) + 0.192938 1,2-Diacyl-3-beta-D-galactosyl-sn-glycerol (n-C16) + 0.01123 1,2-Diacyl-3-beta-D-galactosyl-sn-glycerol (n-C16_1) + 0.000497 1,2-Diacyl-3-beta-D-galactosyl-sn-glycerol (n-C18_0) + 0.004602 1,2-Diacyl-3-beta-D-galactosyl-sn-glycerol (n-C18_1) + 0.004602 1,2-Diacyl-3-beta-D-galactosyl-sn-glycerol (n-C18_1) + 0.061434 1,2-Diacyl-3-beta-D-galactosyl-sn-glycerol (n-C18_2) + 0.091587 1,2-Diacyl-3-beta-D-galactosyl-sn-glycerol (n-C18_3) + 0.00046 1,2-Diacyl-3-beta-D-galactosyl-sn-glycerol (n-C18_3) + 0.002761 1,2-Diacyl-3-beta-D-galactosyl-sn-glycerol (n-C18_4) + 0.05087 Phosphatidylglycerol (dihexadecanoyl, n-C16_0) + 0.000867 Phosphatidylglycerol (dihexadec-9-enoyl, n-C16_1) + 0.001744 Phosphatidylglycerol (dioctadecanoyl, n-C18_0) + 0.003246 Phosphatidylglycerol (dioctadec-9-enoyl, n-C18_1) + 0.003246 Phosphatidylglycerol (dioctadec-enoyl, n-C18_1) + 0.032967 Phosphatidylglycerol (dioctadec-9-12-dienoyl, n-C18_2) + 6e-06 Phosphatidylglycerol (dioctadec-6-9-12-trienoyl, n-C18_3) + 0.008236 Phosphatidylglycerol (dioctadec-9-12-15-trienoyl, n-C18_3) + 6e-06 Phosphatidylglycerol (dioctadec-6-9-12-15-tetraenoyl, n-C18_4) + 0.151958 Sulfoquinovosyldiacylglycerol (n-C16_0) + 0.017555 Sulfoquinovosyldiacylglycerol (n-C16_1) + 0.003336 Sulfoquinovosyldiacylglycerol (n-C18_0) + 0.01952 Sulfoquinovosyldiacylglycerol (n-C18_1) + 0.01952 Sulfoquinovosyldiacylglycerol (n-C18_1) + 0.051887 Sulfoquinovosyldiacylglycerol (n-C18_2) + 0.001606 Sulfoquinovosyldiacylglycerol (n-C18_3) + 0.002224 Sulfoquinovosyldiacylglycerol (n-C18_3) + 6e-06 Sulfoquinovosyldiacylglycerol (n-C18_4) => Biomass Lipid

Biomass reaction BiomassProtein: 0.0849442 L-Alanine + 0.050423 L-Arginine + 0.0405602 L-Asparagine + 0.050323 L-Aspartate + 0.00996374 L-Cysteine + 0.0556556 L-Glutamine + 0.0605881 L-Glutamate + 0.0738726 Glycine + 0.018619 L-Histidine + 0.0628011 L-Isoleucine + 0.114131 L-Leucine + 0.0418688 L-Lysine + 0.0196255 L-Methionine + 0.040158 L-Phenylalanine + 0.0513274 L-Proline + 0.0580707 L-Serine + 0.0549512 L-Threonine + 0.0154991 L-Tryptophan + 0.0291865 L-Tyrosine + 0.0674315 L-Valine + 4.32 ATP + 4.32 H2O => 4.32 ADP + 4.32 Phosphate + 4.32 H+ + Biomass Protein